One subsystem of model_updatedBiggDatabase (BioSystemsUM/bit-analysis), a genome-scale metabolic model of an organism or community that the file does not name: 824 reactions and 29 genes (part 4 of 4).
The model file names no subsystems; reactions are grouped by the subsystem or pathway that their identifiers have in BiGG, VMH, KEGG or MetaCyc, so a group may be only a fragment of its pathway.

625. atp c+h2o c+ala L p→adp c+ala L c+h c+pi c
   ala L p L-Alanine [periplasm] + atp c ATP C10H12N5O13P3 [cytosol] + h2o c H2O H2O [cytosol] -> pi c Phosphate [cytosol] + adp c ADP C10H12N5O10P2 [cytosol] + h c H+ [cytosol] + ala L c L-Alanine [cytosol]

626. ttdca_e⇌
   ttdca e Tetradecanoate (n-C14:0) [extracellular space] -> ttdca_e_Tetradecanoate (n-C14:0)_C14H27O2 [outside]

627. octa_e⇌
   octa e Octanoate (n-C8:0) [extracellular space] -> octa_e_Octanoate (n-C8:0)_C8H15O2 [outside]

628. atp c+h2o c+butso3 p→adp c+butso3 c+h c+pi c
   butso3 p Butanesulfonate [periplasm] + atp c ATP C10H12N5O13P3 [cytosol] + h2o c H2O H2O [cytosol] -> pi c Phosphate [cytosol] + adp c ADP C10H12N5O10P2 [cytosol] + h c H+ [cytosol] + butso3 c Butanesulfonate [cytosol]

629. pydxn p→pydxn c
   pydxn p Pyridoxine [periplasm] -> pydxn c Pyridoxine [cytosol]

630. hxan p⇌hxan c
   hxan p Hypoxanthine [periplasm] <-> hxan c Hypoxanthine [cytosol]

631. malttr_e⇌
   malttr e Maltotriose C18H32O16 [extracellular space] -> malttr_e_Maltotriose C18H32O16_C18H32O16 [outside]

632. ala L leu L e⇌
   ala L leu L e Ala Leu C9H18N2O3 [extracellular space] -> ala_L_leu__L_e_Ala Leu C9H18N2O3_C9H18N2O3 [outside]

633. atp c+h2o c+sulfac p→adp c+h c+pi c+sulfac c
   sulfac p Sulfoacetate [periplasm] + atp c ATP C10H12N5O13P3 [cytosol] + h2o c H2O H2O [cytosol] -> pi c Phosphate [cytosol] + adp c ADP C10H12N5O10P2 [cytosol] + sulfac c Sulfoacetate [cytosol] + h c H+ [cytosol]

634. fadh2 c←fadh2 h
   fadh2 h Flavin adenine dinucleotide reduced [chloroplast] -> fadh2 c Flavin adenine dinucleotide reduced [cytosol]

635. h2o u⇌h2o h
   h2o u H2O H2O [thylakoid] <-> h2o h H2O H2O [chloroplast]

636. xan p⇌xan c
   xan p Xanthine [periplasm] <-> xan c Xanthine [cytosol]

637. co2 c⇌co2 h
   co2 c CO2 CO2 [cytosol] <-> co2 h CO2 CO2 [chloroplast]

638. hemeO c→hemeO m
   hemeO c Heme O C49H56FeN4O5 [cytosol] -> hemeO m Heme O C49H56FeN4O5 [mitochondria]

639. dad 5 m→dad 5 c
   dad 5 m 5'-Deoxyadenosine [mitochondria] -> dad 5 c 5'-Deoxyadenosine [cytosol]

640. atp c+h2o c+hexs e→adp c+h c+pi c+hexs c
   hexs e Hexanesulfonate C6H13O3S [extracellular space] + atp c ATP C10H12N5O13P3 [cytosol] + h2o c H2O H2O [cytosol] -> pi c Phosphate [cytosol] + adp c ADP C10H12N5O10P2 [cytosol] + h c H+ [cytosol] + hexs c Hexanesulfonate C6H13O3S [cytosol]

641. cyan_e⇌
   cyan e Hydrogen cyanide [extracellular space] -> cyan_e_Hydrogen cyanide_CHN [outside]

642. o2_e⇌
   o2 e O2 O2 [extracellular space] <-> o2_e_O2 O2_O2 [outside]

643. atp c+h2o c+gln L e→adp c+gln L c+h c+pi c, EC 3.6.3.21
   gln L e L-Glutamine [extracellular space] + atp c ATP C10H12N5O13P3 [cytosol] + h2o c H2O H2O [cytosol] -> pi c Phosphate [cytosol] + adp c ADP C10H12N5O10P2 [cytosol] + h c H+ [cytosol] + gln L c L-Glutamine [cytosol]

644. 12ppd S e⇌12ppd S c
   12ppd S e (S)-Propane-1,2-diol [extracellular space] <-> 12ppd S c (S)-Propane-1,2-diol [cytosol]
   Genes: WP_004088277

645. 12ppd S p⇌12ppd S c
   12ppd S p (S)-Propane-1,2-diol [periplasm] <-> 12ppd S c (S)-Propane-1,2-diol [cytosol]

646. but_e⇌
   but e Butyrate (n-C4:0) [extracellular space] -> but_e_Butyrate (n-C4:0)_C4H7O2 [outside]

647. amp_e⇌
   amp e AMP C10H12N5O7P [extracellular space] -> amp_e_AMP C10H12N5O7P_C10H12N5O7P [outside]

648. pheme h→pheme c
   pheme h Protoheme C34H30FeN4O4 [chloroplast] -> pheme c Protoheme C34H30FeN4O4 [cytosol]

649. atp c+h2o c+pheme c→adp c+h c+pi c+pheme p, EC 3.6.3.41
   pheme c Protoheme C34H30FeN4O4 [cytosol] + atp c ATP C10H12N5O13P3 [cytosol] + h2o c H2O H2O [cytosol] -> pi c Phosphate [cytosol] + adp c ADP C10H12N5O10P2 [cytosol] + h c H+ [cytosol] + pheme p Protoheme C34H30FeN4O4 [periplasm]

650. pheme p→pheme e
   pheme p Protoheme C34H30FeN4O4 [periplasm] -> pheme e Protoheme C34H30FeN4O4 [extracellular space]

651. pheme_e⇌
   pheme e Protoheme C34H30FeN4O4 [extracellular space] -> pheme_e_Protoheme C34H30FeN4O4_C34H30FeN4O4 [outside]

652. 3c4mop c⇌3c4mop m
   3c4mop c 3-Carboxy-4-methyl-2-oxopentanoate [cytosol] <-> 3c4mop m 3-Carboxy-4-methyl-2-oxopentanoate [mitochondria]

653. atp c+h2o c+metsox S L p→adp c+h c+metsox S L c+pi c
   metsox S L p L-Methionine Sulfoxide [periplasm] + atp c ATP C10H12N5O13P3 [cytosol] + h2o c H2O H2O [cytosol] -> pi c Phosphate [cytosol] + adp c ADP C10H12N5O10P2 [cytosol] + h c H+ [cytosol] + metsox S L c L-Methionine Sulfoxide [cytosol]

654. ctp c→ctp m
   ctp c CTP C9H12N3O14P3 [cytosol] -> ctp m CTP C9H12N3O14P3 [mitochondria]

655. atp c+h2o c+eca4colipa p→adp c+h c+pi c+eca4colipa e
   atp c ATP C10H12N5O13P3 [cytosol] + h2o c H2O H2O [cytosol] + eca4colipa p (enterobacterial common antigen)x4 core oligosaccharide lipid A [periplasm] -> pi c Phosphate [cytosol] + adp c ADP C10H12N5O10P2 [cytosol] + h c H+ [cytosol] + eca4colipa e (enterobacterial common antigen)x4 core oligosaccharide lipid A [extracellular space]

656. eca4colipa_e⇌
   eca4colipa e (enterobacterial common antigen)x4 core oligosaccharide lipid A [extracellular space] -> eca4colipa_e_(enterobacterial common antigen)x4 core oligosaccharide lipid A_C272H447N14O160P4 [outside]

657. no2 c⇌no2 h
   no2 c Nitrite [cytosol] <-> no2 h Nitrite [chloroplast]

658. airs p⇌airs c
   airs p Aminoimidazole-riboside [periplasm] <-> airs c Aminoimidazole-riboside [cytosol]

659. gthox_e⇌
   gthox e Oxidized glutathione [extracellular space] -> gthox_e_Oxidized glutathione_C20H30N6O12S2 [outside] Closed in the default model.

660. atp c+h2o c+val L p→adp c+h c+pi c+val L c
   val L p L-Valine [periplasm] + atp c ATP C10H12N5O13P3 [cytosol] + h2o c H2O H2O [cytosol] -> pi c Phosphate [cytosol] + adp c ADP C10H12N5O10P2 [cytosol] + h c H+ [cytosol] + val L c L-Valine [cytosol]

661. dgmp_e⇌
   dgmp e DGMP C10H12N5O7P [extracellular space] -> dgmp_e_DGMP C10H12N5O7P_C10H12N5O7P [outside]

662. atp c+h2o c+istnt e→adp c+h c+pi c+istnt c
   atp c ATP C10H12N5O13P3 [cytosol] + h2o c H2O H2O [cytosol] + istnt e Isethionate C2H5O4S [extracellular space] -> pi c Phosphate [cytosol] + adp c ADP C10H12N5O10P2 [cytosol] + h c H+ [cytosol] + istnt c Isethionate C2H5O4S [cytosol]

663. ala L Thr L e⇌
   ala L Thr L e Ala L Thr L C7H14N2O4 [extracellular space] -> ala_L_Thr__L_e_Ala L Thr L C7H14N2O4_C7H14N2O4 [outside]

664. 23camp_e⇌
   23camp e 2',3'-Cyclic AMP [extracellular space] -> 23camp_e_2',3'-Cyclic AMP_C10H11N5O6P [outside]

665. atp c+h2o c+eths e→adp c+h c+pi c+eths c
   eths e Ethanesulfonate C2H5O3S [extracellular space] + atp c ATP C10H12N5O13P3 [cytosol] + h2o c H2O H2O [cytosol] -> pi c Phosphate [cytosol] + adp c ADP C10H12N5O10P2 [cytosol] + h c H+ [cytosol] + eths c Ethanesulfonate C2H5O3S [cytosol]

666. atp c+h2o c+pa181 c→adp c+h c+pi c+pa181 p
   pa181 c 1,2-dioctadec-11-enoyl-sn-glycerol 3-phosphate [cytosol] + atp c ATP C10H12N5O13P3 [cytosol] + h2o c H2O H2O [cytosol] -> pi c Phosphate [cytosol] + adp c ADP C10H12N5O10P2 [cytosol] + h c H+ [cytosol] + pa181 p 1,2-dioctadec-11-enoyl-sn-glycerol 3-phosphate [periplasm]
   Genes: WP_004090317 or WP_004089264

667. glyald p⇌glyald c
   glyald p D-Glyceraldehyde [periplasm] <-> glyald c D-Glyceraldehyde [cytosol]
   Genes: WP_004088277

668. udcpp p→udcpp c
   udcpp p Undecaprenyl phosphate [periplasm] -> udcpp c Undecaprenyl phosphate [cytosol]

669. tag1619Z1619Z160 h→tag1619Z1619Z160 c
   tag1619Z1619Z160 h Triacylglycerol (16:1(9Z)/16:1(9Z)/16:0) [chloroplast] -> tag1619Z1619Z160 c Triacylglycerol (16:1(9Z)/16:1(9Z)/16:0) [cytosol]

670. 12dgr181 p→12dgr181 c
   12dgr181 p 1,2-Diacyl-sn-glycerol (dioctadec-11-enoyl, n-C18:1) [periplasm] -> 12dgr181 c 1,2-Diacyl-sn-glycerol (dioctadec-11-enoyl, n-C18:1) [cytosol]

671. 3hcinnm_e⇌
   3hcinnm e 3-hydroxycinnamic acid [extracellular space] -> 3hcinnm_e_3-hydroxycinnamic acid_C9H7O3 [outside]

672. anhgm_e⇌
   anhgm e N-Acetyl-D-glucosamine(anhydrous)N-Acetylmuramic acid [extracellular space] -> anhgm_e_N-Acetyl-D-glucosamine(anhydrous)N-Acetylmuramic acid_C19H29N2O12 [outside]

673. 4ahmmp c⇌4ahmmp h
   4ahmmp c 4-Amino-5-hydroxymethyl-2-methylpyrimidine [cytosol] <-> 4ahmmp h 4-Amino-5-hydroxymethyl-2-methylpyrimidine [chloroplast]

674. hg2_e⇌
   hg2 e Mercury charged 2 Hg [extracellular space] -> hg2_e_Mercury charged 2 Hg_Hg [outside]

675. minohp_e⇌
   minohp e Myo-Inositol hexakisphosphate [extracellular space] -> minohp_e_Myo-Inositol hexakisphosphate_C6H6O24P6 [outside]

676. atp c+h2o c+pa160 c→adp c+h c+pi c+pa160 p
   atp c ATP C10H12N5O13P3 [cytosol] + h2o c H2O H2O [cytosol] + pa160 c 1,2-dihexadecanoyl-sn-glycerol 3-phosphate [cytosol] -> pi c Phosphate [cytosol] + adp c ADP C10H12N5O10P2 [cytosol] + h c H+ [cytosol] + pa160 p 1,2-dihexadecanoyl-sn-glycerol 3-phosphate [periplasm]
   Genes: WP_004090317 or WP_004089264

677. atp c+h2o c+gln L p→adp c+gln L c+h c+pi c, EC 3.6.3.21
   gln L p L-Glutamine [periplasm] + atp c ATP C10H12N5O13P3 [cytosol] + h2o c H2O H2O [cytosol] -> pi c Phosphate [cytosol] + adp c ADP C10H12N5O10P2 [cytosol] + h c H+ [cytosol] + gln L c L-Glutamine [cytosol]

678. atp c+h2o c+taur e→adp c+h c+pi c+taur c, EC 3.6.3.36
   taur e Taurine C2H7NO3S [extracellular space] + atp c ATP C10H12N5O13P3 [cytosol] + h2o c H2O H2O [cytosol] -> pi c Phosphate [cytosol] + adp c ADP C10H12N5O10P2 [cytosol] + h c H+ [cytosol] + taur c Taurine C2H7NO3S [cytosol]

679. hdcea h→hdcea c
   hdcea h Hexadecenoate (n-C16:1) [chloroplast] -> hdcea c Hexadecenoate (n-C16:1) [cytosol]

680. h2o c⇌h2o x
   h2o c H2O H2O [cytosol] <-> h2o x H2O H2O [peroxisome/glyoxysome]

681. h2o c⇌h2o h
   h2o c H2O H2O [cytosol] <-> h2o h H2O H2O [chloroplast]

682. ocdcea h→ocdcea c
   ocdcea h Octadecenoate (n-C18:1) [chloroplast] -> ocdcea c Octadecenoate (n-C18:1) [cytosol]

683. hacolipa_e⇌
   hacolipa e Hepta-acylated core oligosaccharide lipid A (E. coli) [extracellular space] -> hacolipa_e_Hepta-acylated core oligosaccharide lipid A (E. coli)_C192H333N2O101P4 [outside]

684. tag1619Z160160 h→tag1619Z160160 c
   tag1619Z160160 h Triacylglycerol (16:1(9Z)/16:0/16:0) [chloroplast] -> tag1619Z160160 c Triacylglycerol (16:1(9Z)/16:0/16:0) [cytosol]

685. crn m+hd691215crn c→crn c+hd691215crn m
   hd691215crn c (6Z,9Z,12Z,15Z)-hexadecatetrenoyl-l-carnitine [cytosol] + crn m L-Carnitine [mitochondria] -> crn c L-Carnitine [cytosol] + hd691215crn m (6Z,9Z,12Z,15Z)-hexadecatetrenoyl-l-carnitine [mitochondria]

686. atp c+h2o c+o16a4colipa p→adp c+h c+pi c+o16a4colipa e
   atp c ATP C10H12N5O13P3 [cytosol] + h2o c H2O H2O [cytosol] + o16a4colipa p (O16 antigen)x4 core oligosaccharide lipid A [periplasm] -> pi c Phosphate [cytosol] + adp c ADP C10H12N5O10P2 [cytosol] + h c H+ [cytosol] + o16a4colipa e (O16 antigen)x4 core oligosaccharide lipid A [extracellular space]

687. o16a4colipa_e⇌
   o16a4colipa e (O16 antigen)x4 core oligosaccharide lipid A [extracellular space] -> o16a4colipa_e_(O16 antigen)x4 core oligosaccharide lipid A_C312H523N6O200P4 [outside]

688. atp c+h2o c+kdo2lipid4 c→adp c+h c+pi c+kdo2lipid4 p
   kdo2lipid4 c KDO(2)-lipid IV(A) [cytosol] + atp c ATP C10H12N5O13P3 [cytosol] + h2o c H2O H2O [cytosol] -> pi c Phosphate [cytosol] + adp c ADP C10H12N5O10P2 [cytosol] + h c H+ [cytosol] + kdo2lipid4 p KDO(2)-lipid IV(A) [periplasm]
   Genes: WP_004090317 or WP_004089264

689. atp c+h2o c+kdo2lipid4 p→adp c+h c+pi c+kdo2lipid4 e
   atp c ATP C10H12N5O13P3 [cytosol] + h2o c H2O H2O [cytosol] + kdo2lipid4 p KDO(2)-lipid IV(A) [periplasm] -> pi c Phosphate [cytosol] + adp c ADP C10H12N5O10P2 [cytosol] + h c H+ [cytosol] + kdo2lipid4 e KDO(2)-lipid IV(A) [extracellular space]

690. kdo2lipid4_e⇌
   kdo2lipid4 e KDO(2)-lipid IV(A) [extracellular space] -> kdo2lipid4_e_KDO(2)-lipid IV(A)_C84H148N2O37P2 [outside]

691. f6p_e⇌
   f6p e D-Fructose 6-phosphate [extracellular space] -> f6p_e_D-Fructose 6-phosphate_C6H11O9P [outside]

692. isetac_e⇌
   isetac e Isethionic acid [extracellular space] -> isetac_e_Isethionic acid_C2H5O4S [outside]

693. atp c+h2o c+lipt e→adp c+h c+pi c+lipt c
   lipt e Lipoate C8H13O2S2 [extracellular space] + atp c ATP C10H12N5O13P3 [cytosol] + h2o c H2O H2O [cytosol] -> pi c Phosphate [cytosol] + adp c ADP C10H12N5O10P2 [cytosol] + h c H+ [cytosol] + lipt c Lipoate C8H13O2S2 [cytosol]

694. atp c+h2o c+lipa cold c→adp c+h c+pi c+lipa cold p
   lipa cold c Cold adapted KDO(2)-lipid (A) [cytosol] + atp c ATP C10H12N5O13P3 [cytosol] + h2o c H2O H2O [cytosol] -> pi c Phosphate [cytosol] + adp c ADP C10H12N5O10P2 [cytosol] + h c H+ [cytosol] + lipa cold p Cold adapted KDO(2)-lipid (A) [periplasm]
   Genes: WP_004090317 or WP_004089264

695. atp c+h2o c+lipa cold p→adp c+h c+pi c+lipa cold e
   lipa cold p Cold adapted KDO(2)-lipid (A) [periplasm] + atp c ATP C10H12N5O13P3 [cytosol] + h2o c H2O H2O [cytosol] -> pi c Phosphate [cytosol] + adp c ADP C10H12N5O10P2 [cytosol] + h c H+ [cytosol] + lipa cold e Cold adapted KDO(2)-lipid (A) [extracellular space]

696. lipa cold e⇌
   lipa cold e Cold adapted KDO(2)-lipid (A) [extracellular space] -> lipa_cold_e_Cold adapted KDO(2)-lipid (A)_C114H202N2O39P2 [outside]

697. glcur1p_e⇌
   glcur1p e D-Glucuronate 1-phosphate [extracellular space] -> glcur1p_e_D-Glucuronate 1-phosphate_C6H8O10P [outside]

698. crn m+stcrn c→crn c+stcrn m
   stcrn c Stearoylcarnitine [cytosol] + crn m L-Carnitine [mitochondria] -> crn c L-Carnitine [cytosol] + stcrn m Stearoylcarnitine [mitochondria]

699. co2 e⇌co2 c
   co2 e CO2 CO2 [extracellular space] <-> co2 c CO2 CO2 [cytosol]

700. atp c+h2o c+ectoine e→adp c+h c+pi c+ectoine c
   ectoine e Ectoine C6H12N2O2 [extracellular space] + atp c ATP C10H12N5O13P3 [cytosol] + h2o c H2O H2O [cytosol] -> pi c Phosphate [cytosol] + adp c ADP C10H12N5O10P2 [cytosol] + ectoine c Ectoine C6H12N2O2 [cytosol] + h c H+ [cytosol]

701. gly asn L e⇌
   gly asn L e Gly asn L C6H11N3O4 [extracellular space] -> gly_asn__L_e_Gly asn L C6H11N3O4_C6H11N3O4 [outside]

702. atp c+h2o c+pa141 c→adp c+h c+pi c+pa141 p
   pa141 c 1,2-ditetradec-7-enoyl-sn-glycerol 3-phosphate [cytosol] + atp c ATP C10H12N5O13P3 [cytosol] + h2o c H2O H2O [cytosol] -> pi c Phosphate [cytosol] + adp c ADP C10H12N5O10P2 [cytosol] + h c H+ [cytosol] + pa141 p 1,2-ditetradec-7-enoyl-sn-glycerol 3-phosphate [periplasm]
   Genes: WP_004090317 or WP_004089264

703. damp_e⇌
   damp e DAMP C10H12N5O6P [extracellular space] -> damp_e_DAMP C10H12N5O6P_C10H12N5O6P [outside]

704. 3mop c⇌3mop m
   3mop c (S)-3-Methyl-2-oxopentanoate [cytosol] <-> 3mop m (S)-3-Methyl-2-oxopentanoate [mitochondria]

705. atp c+h2o c+thm p→adp c+h c+pi c+thm c
   thm p Thiamin [periplasm] + atp c ATP C10H12N5O13P3 [cytosol] + h2o c H2O H2O [cytosol] -> pi c Phosphate [cytosol] + adp c ADP C10H12N5O10P2 [cytosol] + h c H+ [cytosol] + thm c Thiamin [cytosol]

706. gmp_e⇌
   gmp e GMP C10H12N5O8P [extracellular space] -> gmp_e_GMP C10H12N5O8P_C10H12N5O8P [outside]

707. for h→for c
   for h Formate [chloroplast] -> for c Formate [cytosol]

708. co2 c⇌co2 x
   co2 c CO2 CO2 [cytosol] <-> co2 x CO2 CO2 [peroxisome/glyoxysome]

709. drib_e⇌
   drib e Deoxyribose C5H10O4 [extracellular space] -> drib_e_Deoxyribose C5H10O4_C5H10O4 [outside]

710. atp c+h2o c+metox R e→adp c+h c+pi c+metox R c
   metox R e L methionine R oxide C5H11NO3S [extracellular space] + atp c ATP C10H12N5O13P3 [cytosol] + h2o c H2O H2O [cytosol] -> pi c Phosphate [cytosol] + metox R c L methionine R oxide C5H11NO3S [cytosol] + adp c ADP C10H12N5O10P2 [cytosol] + h c H+ [cytosol]

711. arab D e⇌
   arab D e D Arabinose C5H10O5 [extracellular space] -> arab__D_e_D Arabinose C5H10O5_C5H10O5 [outside]

712. coa c⇌coa h
   coa c Coenzyme A [cytosol] <-> coa h Coenzyme A [chloroplast]

713. air c⇌air h
   air c 5-amino-1-(5-phospho-D-ribosyl)imidazole [cytosol] <-> air h 5-amino-1-(5-phospho-D-ribosyl)imidazole [chloroplast]

714. o6a4colipa_e⇌
   o6a4colipa e O6 antigen x4 core oligosaccharide lipid A O225H390N2O120P2 [extracellular space] -> o6a4colipa_e_ O6 antigen x4 core oligosaccharide lipid A O225H390N2O120P2_O225H390N2O120P2 [outside]

715. atp c+h2o c+mso3 e→adp c+h c+mso3 c+pi c
   mso3 e Methanesulfonate [extracellular space] + atp c ATP C10H12N5O13P3 [cytosol] + h2o c H2O H2O [cytosol] -> pi c Phosphate [cytosol] + adp c ADP C10H12N5O10P2 [cytosol] + h c H+ [cytosol] + mso3 c Methanesulfonate [cytosol]

716. atp c+h2o c+lys L p→adp c+h c+lys L c+pi c, EC 3.6.3.21
   lys L p L-Lysine [periplasm] + atp c ATP C10H12N5O13P3 [cytosol] + h2o c H2O H2O [cytosol] -> pi c Phosphate [cytosol] + adp c ADP C10H12N5O10P2 [cytosol] + h c H+ [cytosol] + lys L c L-Lysine [cytosol]

717. chol_e⇌
   chol e Choline C5H14NO [extracellular space] -> chol_e_Choline C5H14NO_C5H14NO [outside] Closed in the default model.

718. glyclt p+na1 p→glyclt c+na1 c
   glyclt p Glycolate C2H3O3 [periplasm] + na1 p Sodium [periplasm] -> na1 c Sodium [cytosol] + glyclt c Glycolate C2H3O3 [cytosol]
   Genes: WP_004088287

719. atp c+h2o c+crn e→adp c+crn c+h c+pi c
   crn e L-Carnitine [extracellular space] + atp c ATP C10H12N5O13P3 [cytosol] + h2o c H2O H2O [cytosol] -> pi c Phosphate [cytosol] + adp c ADP C10H12N5O10P2 [cytosol] + h c H+ [cytosol] + crn c L-Carnitine [cytosol]

720. nh4 p⇌nh4 c
   nh4 p Ammonium [periplasm] <-> nh4 c Ammonium [cytosol]
   Genes: WP_004572829

721. nh4 c⇌nh4 e
   nh4 c Ammonium [cytosol] <-> nh4 e Ammonium [extracellular space]

722. nh4 e⇌nh4 c
   nh4 e Ammonium [extracellular space] <-> nh4 c Ammonium [cytosol]
   Genes: WP_004572829

723. atp c+h2o c+malttr p→adp c+h c+malttr c+pi c
   malttr p Maltotriose C18H32O16 [periplasm] + atp c ATP C10H12N5O13P3 [cytosol] + h2o c H2O H2O [cytosol] -> pi c Phosphate [cytosol] + adp c ADP C10H12N5O10P2 [cytosol] + h c H+ [cytosol] + malttr c Maltotriose C18H32O16 [cytosol]

724. ala L asp L e⇌
   ala L asp L e Ala L asp L C7H11N2O5 [extracellular space] -> ala_L_asp__L_e_Ala L asp L C7H11N2O5_C7H11N2O5 [outside]

725. tag1819Z1601619Z h→tag1819Z1601619Z c
   tag1819Z1601619Z h Triacylglycerol (18:1(9Z)/16:0/16:1(9Z)) [chloroplast] -> tag1819Z1601619Z c Triacylglycerol (18:1(9Z)/16:0/16:1(9Z)) [cytosol]

726. g6p_e⇌
   g6p e D-Glucose 6-phosphate [extracellular space] -> g6p_e_D-Glucose 6-phosphate_C6H11O9P [outside]

727. atp c+h2o c+glu L p→adp c+glu L c+h c+pi c, EC 3.6.3.21
   glu L p L-Glutamate [periplasm] + atp c ATP C10H12N5O13P3 [cytosol] + h2o c H2O H2O [cytosol] -> pi c Phosphate [cytosol] + adp c ADP C10H12N5O10P2 [cytosol] + h c H+ [cytosol] + glu L c L-Glutamate [cytosol]

728. co2_e⇌
   co2 e CO2 CO2 [extracellular space] <-> co2_e_CO2 CO2_CO2 [outside]

729. cmp_e⇌
   cmp e CMP C9H12N3O8P [extracellular space] -> cmp_e_CMP C9H12N3O8P_C9H12N3O8P [outside]

730. atp c+h2o c+26dap M p→26dap M c+adp c+h c+pi c
   26dap M p Meso-2,6-Diaminoheptanedioate [periplasm] + atp c ATP C10H12N5O13P3 [cytosol] + h2o c H2O H2O [cytosol] -> pi c Phosphate [cytosol] + adp c ADP C10H12N5O10P2 [cytosol] + h c H+ [cytosol] + 26dap M c Meso-2,6-Diaminoheptanedioate [cytosol]

731. btn m→btn c
   btn m Biotin [mitochondria] -> btn c Biotin [cytosol]

732. btn c→btn h
   btn c Biotin [cytosol] -> btn h Biotin [chloroplast]

733. thrp_e⇌
   thrp e L-Threonine O-3-phosphate [extracellular space] -> thrp_e_L-Threonine O-3-phosphate_C4H8NO6P [outside]

734. rnam_e⇌
   rnam e N Ribosylnicotinamide C11H15N2O5 [extracellular space] -> rnam_e_N Ribosylnicotinamide C11H15N2O5_C11H15N2O5 [outside]

735. achms m→achms c
   achms m O Acetyl L homoserine C6H11NO4 [mitochondria] -> achms c O Acetyl L homoserine C6H11NO4 [cytosol]

736. pydx p→pydx c
   pydx p Pyridoxal [periplasm] -> pydx c Pyridoxal [cytosol]

737. 23cump_e⇌
   23cump e 2',3'-Cyclic UMP [extracellular space] -> 23cump_e_2',3'-Cyclic UMP_C9H10N2O8P [outside]

738. gtp c→gtp h
   gtp c GTP C10H12N5O14P3 [cytosol] -> gtp h GTP C10H12N5O14P3 [chloroplast]

739. atp c+h2o c+pe160 c→adp c+h c+pi c+pe160 p
   pe160 c Phosphatidylethanolamine (dihexadecanoyl, n-C16:0) [cytosol] + atp c ATP C10H12N5O13P3 [cytosol] + h2o c H2O H2O [cytosol] -> pi c Phosphate [cytosol] + adp c ADP C10H12N5O10P2 [cytosol] + h c H+ [cytosol] + pe160 p Phosphatidylethanolamine (dihexadecanoyl, n-C16:0) [periplasm]
   Genes: WP_004090317 or WP_004089264

740. atp c+h2o c+metox e→adp c+h c+pi c+metox c
   metox e L Methionine S oxide C5H11NO3S [extracellular space] + atp c ATP C10H12N5O13P3 [cytosol] + h2o c H2O H2O [cytosol] -> pi c Phosphate [cytosol] + metox c L Methionine S oxide C5H11NO3S [cytosol] + adp c ADP C10H12N5O10P2 [cytosol] + h c H+ [cytosol]

741. 1eicos58111417eg3p c→1eicos58111417eg3p h
   1eicos58111417eg3p c 1-(5Z,8Z,11Z,14Z,17Z)-Eicosapentaenoyl-sn-glycerol-3-phosphate [cytosol] -> 1eicos58111417eg3p h 1-(5Z,8Z,11Z,14Z,17Z)-Eicosapentaenoyl-sn-glycerol-3-phosphate [chloroplast]

742. atp c+h2o c+arg L e→adp c+arg L c+h c+pi c, EC 3.6.3.21
   arg L e L-Arginine [extracellular space] + atp c ATP C10H12N5O13P3 [cytosol] + h2o c H2O H2O [cytosol] -> pi c Phosphate [cytosol] + adp c ADP C10H12N5O10P2 [cytosol] + h c H+ [cytosol] + arg L c L-Arginine [cytosol]

743. ala L glu L e⇌
   ala L glu L e Ala L glu L C8H13N2O5 [extracellular space] -> ala_L_glu__L_e_Ala L glu L C8H13N2O5_C8H13N2O5 [outside]

744. npdp m⇌npdp h
   npdp m All-trans-Nonaprenyl diphosphate [mitochondria] <-> npdp h All-trans-Nonaprenyl diphosphate [chloroplast]

745. buts_e⇌
   buts e Butanesulfonate C4H9O3S [extracellular space] -> buts_e_Butanesulfonate C4H9O3S_C4H9O3S [outside]

746. atp c+h2o c+met D e→adp c+h c+met D c+pi c
   met D e D-Methionine [extracellular space] + atp c ATP C10H12N5O13P3 [cytosol] + h2o c H2O H2O [cytosol] -> pi c Phosphate [cytosol] + adp c ADP C10H12N5O10P2 [cytosol] + h c H+ [cytosol] + met D c D-Methionine [cytosol]

747. pala_e⇌
   pala e Palatinose C12H22O11 [extracellular space] -> pala_e_Palatinose C12H22O11_C12H22O11 [outside]

748. minohp_c⇌
   minohp c Myo-Inositol hexakisphosphate [cytosol] -> minohp_c_Myo-Inositol hexakisphosphate_C6H6O24P6 [outside]

749. aspsa c←aspsa h
   aspsa h L-Aspartate 4-semialdehyde [chloroplast] -> aspsa c L-Aspartate 4-semialdehyde [cytosol]

750. aspsa c→aspsa m
   aspsa c L-Aspartate 4-semialdehyde [cytosol] -> aspsa m L-Aspartate 4-semialdehyde [mitochondria]

751. gam6p_e⇌
   gam6p e D-Glucosamine 6-phosphate [extracellular space] -> gam6p_e_D-Glucosamine 6-phosphate_C6H13NO8P [outside]

752. udcpo4_e⇌
   udcpo4 e Undecaprenyl diphosphate galactose-rhamnose-mannose-abequose [extracellular space] -> udcpo4_e_Undecaprenyl diphosphate galactose-rhamnose-mannose-abequose_C79H132O24P2 [outside]

753. man6p_e⇌
   man6p e D-Mannose 6-phosphate [extracellular space] -> man6p_e_D-Mannose 6-phosphate_C6H11O9P [outside]

754. argp_e⇌
   argp e L Arginine phosphate C6H14N4O5P [extracellular space] -> argp_e_L Arginine phosphate C6H14N4O5P_C6H14N4O5P [outside]

755. atp c+h2o c+ppi e→adp c+h c+pi c+ppi c
   ppi e Diphosphate [extracellular space] + atp c ATP C10H12N5O13P3 [cytosol] + h2o c H2O H2O [cytosol] -> pi c Phosphate [cytosol] + adp c ADP C10H12N5O10P2 [cytosol] + h c H+ [cytosol] + ppi c Diphosphate [cytosol]

756. crn m+hptcrn c→crn c+hptcrn m
   hptcrn c Heptanoyl-l-carnitine [cytosol] + crn m L-Carnitine [mitochondria] -> hptcrn m Heptanoyl-l-carnitine [mitochondria] + crn c L-Carnitine [cytosol]

757. tag1819Z160160 h→tag1819Z160160 c
   tag1819Z160160 h Triacylglycerol (18:1(9Z)/16:0/16:0) [chloroplast] -> tag1819Z160160 c Triacylglycerol (18:1(9Z)/16:0/16:0) [cytosol]

758. gly met L e⇌
   gly met L e Gly Met C7H14N2O3S [extracellular space] -> gly_met__L_e_Gly Met C7H14N2O3S_C7H14N2O3S [outside]

759. abt L e⇌abt L c
   abt L e L Arabinitol C5H12O5 [extracellular space] <-> abt L c L Arabinitol C5H12O5 [cytosol]

760. cgly_e⇌
   cgly e Cys Gly C5H10N2O3S [extracellular space] -> cgly_e_Cys Gly C5H10N2O3S_C5H10N2O3S [outside]

761. ppal c⇌ppal p
   ppal c Propanal [cytosol] <-> ppal p Propanal [periplasm]

762. crn m+lnlncacrn c→crn c+lnlncacrn m
   lnlncacrn c Alpha-linolenyl carnitine [cytosol] + crn m L-Carnitine [mitochondria] -> lnlncacrn m Alpha-linolenyl carnitine [mitochondria] + crn c L-Carnitine [cytosol]

763. atp c+h2o c+prolb e→adp c+h c+pi c+prolb c, EC 3.6.3.32
   atp c ATP C10H12N5O13P3 [cytosol] + h2o c H2O H2O [cytosol] + prolb e Proline betaine C7H13NO2 [extracellular space] -> pi c Phosphate [cytosol] + adp c ADP C10H12N5O10P2 [cytosol] + prolb c Proline betaine C7H13NO2 [cytosol] + h c H+ [cytosol]

764. srb L e⇌srb L c
   srb L e L Sorbose C6H12O6 [extracellular space] <-> srb L c L Sorbose C6H12O6 [cytosol]

765. xmp_e⇌
   xmp e Xanthosine 5'-phosphate [extracellular space] -> xmp_e_Xanthosine 5'-phosphate_C10H11N4O9P [outside]

766. gtp c+h2o c+fe2 e→fe2 c+gdp c+h c+pi c
   fe2 e Fe2+ mitochondria [extracellular space] + h2o c H2O H2O [cytosol] + gtp c GTP C10H12N5O14P3 [cytosol] -> pi c Phosphate [cytosol] + gdp c GDP C10H12N5O11P2 [cytosol] + h c H+ [cytosol] + fe2 c Fe2+ mitochondria [cytosol]

767. paps h→paps c
   paps h 3'-Phosphoadenylyl sulfate [chloroplast] -> paps c 3'-Phosphoadenylyl sulfate [cytosol]

768. dha p⇌dha c
   dha p Dihydroxyacetone [periplasm] <-> dha c Dihydroxyacetone [cytosol]

769. dha e⇌dha c
   dha e Dihydroxyacetone [extracellular space] <-> dha c Dihydroxyacetone [cytosol]

770. atp c+h2o c+mops e→adp c+h c+pi c+mops c
   mops e MOPS C7H14NO4S [extracellular space] + atp c ATP C10H12N5O13P3 [cytosol] + h2o c H2O H2O [cytosol] -> pi c Phosphate [cytosol] + adp c ADP C10H12N5O10P2 [cytosol] + h c H+ [cytosol] + mops c MOPS C7H14NO4S [cytosol]

771. atp c+h2o c+pg120 c→adp c+h c+pi c+pg120 p
   pg120 c Phosphatidylglycerol (didodecanoyl, n-C12:0) [cytosol] + atp c ATP C10H12N5O13P3 [cytosol] + h2o c H2O H2O [cytosol] -> pi c Phosphate [cytosol] + adp c ADP C10H12N5O10P2 [cytosol] + h c H+ [cytosol] + pg120 p Phosphatidylglycerol (didodecanoyl, n-C12:0) [periplasm]
   Genes: WP_004090317 or WP_004089264

772. fmn c→fmn h
   fmn c FMN C17H19N4O9P [cytosol] -> fmn h FMN C17H19N4O9P [chloroplast]

773. atp c+h2o c+pgp181 c→adp c+h c+pi c+pgp181 p
   pgp181 c Phosphatidylglycerophosphate (dioctadec-11-enoyl, n-C18:1) [cytosol] + atp c ATP C10H12N5O13P3 [cytosol] + h2o c H2O H2O [cytosol] -> pi c Phosphate [cytosol] + adp c ADP C10H12N5O10P2 [cytosol] + h c H+ [cytosol] + pgp181 p Phosphatidylglycerophosphate (dioctadec-11-enoyl, n-C18:1) [periplasm]
   Genes: WP_004090317 or WP_004089264

774. atp c+h2o c+pe120 c→adp c+h c+pi c+pe120 p
   pe120 c Phosphatidylethanolamine (didodecanoyl, n-C12:0) [cytosol] + atp c ATP C10H12N5O13P3 [cytosol] + h2o c H2O H2O [cytosol] -> pi c Phosphate [cytosol] + pe120 p Phosphatidylethanolamine (didodecanoyl, n-C12:0) [periplasm] + adp c ADP C10H12N5O10P2 [cytosol] + h c H+ [cytosol]
   Genes: WP_004090317 or WP_004089264

775. so2_e⇌
   so2 e Sulfur dioxide [extracellular space] -> so2_e_Sulfur dioxide_O2S [outside]

776. cynt_e⇌
   cynt e Cyanate [extracellular space] -> cynt e Cyanate CNO [outside]

777. dhdascb u→dhdascb h
   dhdascb u Dehydroascorbate [thylakoid] -> dhdascb h Dehydroascorbate [chloroplast]

778. metox R e⇌
   metox R e L methionine R oxide C5H11NO3S [extracellular space] -> metox__R_e_L methionine R oxide C5H11NO3S_C5H11NO3S [outside]

779. chitob_e⇌
   chitob e Chitobiose C16H28N2O11 [extracellular space] -> chitob_e_Chitobiose C16H28N2O11_C16H28N2O11 [outside] Closed in the default model.

780. pdx5p c→pdx5p h
   pdx5p c Pyridoxine 5'-phosphate [cytosol] -> pdx5p h Pyridoxine 5'-phosphate [chloroplast]

781. atp c+h2o c+djenk e→adp c+h c+pi c+djenk c
   atp c ATP C10H12N5O13P3 [cytosol] + h2o c H2O H2O [cytosol] + djenk e Djenkolate C7H14N2O4S2 [extracellular space] -> pi c Phosphate [cytosol] + adp c ADP C10H12N5O10P2 [cytosol] + h c H+ [cytosol] + djenk c Djenkolate C7H14N2O4S2 [cytosol]

782. pydam p→pydam c
   pydam p Pyridoxamine [periplasm] -> pydam c Pyridoxamine [cytosol]

783. pur_e⇌
   pur e Puromycin C22H30N7O5 [extracellular space] -> pur_e_Puromycin C22H30N7O5_C22H30N7O5 [outside]

784. mi3p D c→mi3p D m
   mi3p D c 1D-myo-Inositol 3-phosphate [cytosol] -> mi3p D m 1D-myo-Inositol 3-phosphate [mitochondria]

785. atp c+h2o c+cys L e→adp c+cys L c+h c+pi c, EC 3.6.3.21
   cys L e L-Cysteine [extracellular space] + atp c ATP C10H12N5O13P3 [cytosol] + h2o c H2O H2O [cytosol] -> pi c Phosphate [cytosol] + adp c ADP C10H12N5O10P2 [cytosol] + h c H+ [cytosol] + cys L c L-Cysteine [cytosol]

786. atp c+cys L c+h2o c→adp c+h c+pi c+cys L p, EC 3.6.3.21
   atp c ATP C10H12N5O13P3 [cytosol] + cys L c L-Cysteine [cytosol] + h2o c H2O H2O [cytosol] -> pi c Phosphate [cytosol] + adp c ADP C10H12N5O10P2 [cytosol] + h c H+ [cytosol] + cys L p L-Cysteine [periplasm]

787. atp c+h2o c+cys L p→adp c+cys L c+h c+pi c, EC 3.6.3.21
   cys L p L-Cysteine [periplasm] + atp c ATP C10H12N5O13P3 [cytosol] + h2o c H2O H2O [cytosol] -> pi c Phosphate [cytosol] + adp c ADP C10H12N5O10P2 [cytosol] + h c H+ [cytosol] + cys L c L-Cysteine [cytosol]

788. atp c+h2o c+arsenb e→adp c+h c+pi c+arsenb c
   atp c ATP C10H12N5O13P3 [cytosol] + h2o c H2O H2O [cytosol] + arsenb_e_ARSENOBETAINE C5H11AsO2 [extracellular space] -> pi c Phosphate [cytosol] + adp c ADP C10H12N5O10P2 [cytosol] + arsenb_c_ARSENOBETAINE C5H11AsO2 [cytosol] + h c H+ [cytosol]

789. h2s h→h2s c
   h2s h Hydrogen sulfide [chloroplast] -> h2s c Hydrogen sulfide [cytosol]

790. h2s c→h2s m
   h2s c Hydrogen sulfide [cytosol] -> h2s m Hydrogen sulfide [mitochondria]

791. glycogen_e⇌
   glycogen e Glycogen C6H10O5 [extracellular space] -> glycogen_e_Glycogen C6H10O5_C6H10O5 [outside]

792. hd912ea h⇌hd912ea c
   hd912ea h (9Z,12Z)-hexadecadienoate [chloroplast] <-> hd912ea c (9Z,12Z)-hexadecadienoate [cytosol]

793. quln c←quln m
   quln m Quinolinate [mitochondria] -> quln c Quinolinate [cytosol]

794. o2 h⇌o2 u
   o2 h O2 O2 [chloroplast] <-> o2 u O2 O2 [thylakoid]

795. atp c+h2o c+feoxam p→adp c+feoxam c+h c+pi c
   feoxam p Generic ferrioxamine-Fe-III [periplasm] + atp c ATP C10H12N5O13P3 [cytosol] + h2o c H2O H2O [cytosol] -> pi c Phosphate [cytosol] + adp c ADP C10H12N5O10P2 [cytosol] + h c H+ [cytosol] + feoxam c Generic ferrioxamine-Fe-III [cytosol]

796. atp c+h2o c+adocbl p→adocbl c+adp c+h c+pi c
   adocbl p Adenosylcobalamin [periplasm] + atp c ATP C10H12N5O13P3 [cytosol] + h2o c H2O H2O [cytosol] -> pi c Phosphate [cytosol] + adp c ADP C10H12N5O10P2 [cytosol] + h c H+ [cytosol] + adocbl c Adenosylcobalamin [cytosol]

797. atp c+h2o c+fe3hox p→adp c+fe3hox c+h c+pi c
   fe3hox p Fe(III)hydroxamate [periplasm] + atp c ATP C10H12N5O13P3 [cytosol] + h2o c H2O H2O [cytosol] -> pi c Phosphate [cytosol] + adp c ADP C10H12N5O10P2 [cytosol] + h c H+ [cytosol] + fe3hox c Fe(III)hydroxamate [cytosol]

798. atp c+h2o c+feenter p→adp c+feenter c+h c+pi c, EC 3.6.3.34
   feenter p Fe-enterobactin [periplasm] + atp c ATP C10H12N5O13P3 [cytosol] + h2o c H2O H2O [cytosol] -> feenter c Fe-enterobactin [cytosol] + pi c Phosphate [cytosol] + adp c ADP C10H12N5O10P2 [cytosol] + h c H+ [cytosol]

799. atp c+h2o c+fe3dhbzs p→adp c+fe3dhbzs c+h c+pi c
   fe3dhbzs p Ferric 2,3-dihydroxybenzoylserine [periplasm] + atp c ATP C10H12N5O13P3 [cytosol] + h2o c H2O H2O [cytosol] -> pi c Phosphate [cytosol] + adp c ADP C10H12N5O10P2 [cytosol] + h c H+ [cytosol] + fe3dhbzs c Ferric 2,3-dihydroxybenzoylserine [cytosol]

800. actn R e⇌
   actn R e R Acetoin C4H8O2 [extracellular space] -> actn__R_e_ R Acetoin C4H8O2_C4H8O2 [outside]

801. atp c+h2o c+actn R e→adp c+h c+pi c+actn R c
   actn R e R Acetoin C4H8O2 [extracellular space] + atp c ATP C10H12N5O13P3 [cytosol] + h2o c H2O H2O [cytosol] -> pi c Phosphate [cytosol] + adp c ADP C10H12N5O10P2 [cytosol] + actn R c R Acetoin C4H8O2 [cytosol] + h c H+ [cytosol]

802. atp c+h2o c+actn R c→adp c+h c+pi c+actn R e
   actn R c R Acetoin C4H8O2 [cytosol] + atp c ATP C10H12N5O13P3 [cytosol] + h2o c H2O H2O [cytosol] -> pi c Phosphate [cytosol] + actn R e R Acetoin C4H8O2 [extracellular space] + adp c ADP C10H12N5O10P2 [cytosol] + h c H+ [cytosol]

803. atp c+h2o c+fe3dcit p→adp c+2.0cit c+fe3 c+h c+pi c
   fe3dcit p Fe(III)dicitrate [periplasm] + atp c ATP C10H12N5O13P3 [cytosol] + h2o c H2O H2O [cytosol] -> pi c Phosphate [cytosol] + adp c ADP C10H12N5O10P2 [cytosol] + h c H+ [cytosol] + fe3 c Iron (Fe3+) [cytosol] + 2 cit c Citrate [cytosol]

804. LalaLglu p+h p→LalaLglu c+h c
   h p H+ [periplasm] + LalaLglu p L-alanine-L-glutamate [periplasm] -> h c H+ [cytosol] + LalaLglu c L-alanine-L-glutamate [cytosol]
   Genes: WP_004572910

805. fe3hox e+h p→h c+fe3hox p
   h p H+ [periplasm] + fe3hox e Fe(III)hydroxamate [extracellular space] -> h c H+ [cytosol] + fe3hox p Fe(III)hydroxamate [periplasm]

806. enter p+h p→h c+enter e
   h p H+ [periplasm] + enter p Enterochelin [periplasm] -> h c H+ [cytosol] + enter e Enterochelin [extracellular space]
   Genes: WP_004090307

807. feenter e+h p→h c+feenter p
   feenter e Fe-enterobactin [extracellular space] + h p H+ [periplasm] -> h c H+ [cytosol] + feenter p Fe-enterobactin [periplasm]

808. fe3dhbzs e+h p→h c+fe3dhbzs p
   h p H+ [periplasm] + fe3dhbzs e Ferric 2,3-dihydroxybenzoylserine [extracellular space] -> h c H+ [cytosol] + fe3dhbzs p Ferric 2,3-dihydroxybenzoylserine [periplasm]

809. fe2 p+h p→fe2 c+h c
   fe2 p Fe2+ mitochondria [periplasm] + h p H+ [periplasm] -> h c H+ [cytosol] + fe2 c Fe2+ mitochondria [cytosol]
   Genes: WP_012382445

810. ala B p+h p→ala B c+h c
   ala B p Beta-Alanine [periplasm] + h p H+ [periplasm] -> ala B c Beta-Alanine [cytosol] + h c H+ [cytosol]
   Genes: WP_012382656

811. ala B c⇌ala B m
   ala B c Beta-Alanine [cytosol] <-> ala B m Beta-Alanine [mitochondria]

812. adocbl e+h p→h c+adocbl p
   h p H+ [periplasm] + adocbl e Adenosylcobalamin [extracellular space] -> h c H+ [cytosol] + adocbl p Adenosylcobalamin [periplasm]

813. atp c+coa c+h p+octa p→amp c+h c+occoa c+ppi c
   h p H+ [periplasm] + atp c ATP C10H12N5O13P3 [cytosol] + coa c Coenzyme A [cytosol] + octa p Octanoate (n-C8:0) [periplasm] -> amp c AMP C10H12N5O7P [cytosol] + h c H+ [cytosol] + occoa c Octanoyl-CoA (n-C8:0CoA) [cytosol] + ppi c Diphosphate [cytosol]
   Genes: WP_011097553 or WP_004088270

814. h p+novbcn p→h c+novbcn e
   h p H+ [periplasm] + novbcn p Novobiocin [periplasm] -> h c H+ [cytosol] + novbcn e Novobiocin [extracellular space]

815. feoxam e+h p→h c+feoxam p
   feoxam e Generic ferrioxamine-Fe-III [extracellular space] + h p H+ [periplasm] -> h c H+ [cytosol] + feoxam p Generic ferrioxamine-Fe-III [periplasm]

816. h p+ttrcyc p→h c+ttrcyc e
   h p H+ [periplasm] + ttrcyc p Tetracycline [periplasm] -> h c H+ [cytosol] + ttrcyc e Tetracycline [extracellular space]

817. h p+lipoate p→h c+lipoate c
   lipoate p Lipoate [periplasm] + h p H+ [periplasm] -> h c H+ [cytosol] + lipoate c Lipoate [cytosol]

818. fe3dcit e+h p→h c+fe3dcit p
   fe3dcit e Fe(III)dicitrate [extracellular space] + h p H+ [periplasm] -> h c H+ [cytosol] + fe3dcit p Fe(III)dicitrate [periplasm]

819. glu L e+na1 e→glu L c+na1 c
   na1 e Sodium [extracellular space] + glu L e L-Glutamate [extracellular space] -> na1 c Sodium [cytosol] + glu L c L-Glutamate [cytosol]
   Genes: WP_004088662 or WP_004572863 or WP_004087914

820. atp c+coa c+dca p+h p→amp c+dcacoa c+h c+ppi c
   dca p Decanoate (n-C10:0) [periplasm] + h p H+ [periplasm] + atp c ATP C10H12N5O13P3 [cytosol] + coa c Coenzyme A [cytosol] -> amp c AMP C10H12N5O7P [cytosol] + h c H+ [cytosol] + ppi c Diphosphate [cytosol] + dcacoa c Decanoyl-CoA (n-C10:0CoA) [cytosol]
   Genes: WP_011097553 or WP_004088270

821. LalaDglu p+h p→LalaDglu c+h c
   LalaDglu p L-alanine-D-glutamate [periplasm] + h p H+ [periplasm] -> h c H+ [cytosol] + LalaDglu c L-alanine-D-glutamate [cytosol]
   Genes: WP_004572910

822. btn p+h p→btn c+h c
   btn p Biotin [periplasm] + h p H+ [periplasm] -> h c H+ [cytosol] + btn c Biotin [cytosol]

823. csn p+h p→csn c+h c
   csn p Cytosine [periplasm] + h p H+ [periplasm] -> h c H+ [cytosol] + csn c Cytosine [cytosol]

824. doxrbcn p+h p→h c+doxrbcn e
   doxrbcn p Doxorubicin [periplasm] + h p H+ [periplasm] -> h c H+ [cytosol] + doxrbcn e Doxorubicin [extracellular space]

Subsystem: Transport